AGORA2 Yersinia pseudotuberculosis B 6863: Flavonoid, isoflavonoid, and polyphenol metabolism
Organism: Yersinia pseudotuberculosis B 6863
26 reactions and 20 genes.

reaction | equation | compartment | EC | gene rule | PMID
S-Adenosyl-L-methionine:zymosterol C-methyltransferase | S-Adenosyl-L-methionine + zymosterol <=> S-Adenosyl-L-homocysteine + Fecosterol + H+ | cytosol | - | thyA or QZ04_RS01760 | -
S-Adenosyl-L-methionine: Cycloartenol Methyltransferase | S-Adenosyl-L-methionine + Cycloartenol <=> 24-Methylenecycloartanol + S-Adenosyl-L-homocysteine + H+ | cytosol | - | thyA or QZ04_RS01760 | -
S-Adenosyl-L-methionine:cytochrome-c-L-lysine N6-methyltransferase | Protein N6,N6-dimethyl-L-lysine + S-Adenosyl-L-methionine <=> Protein N6,N6,N6-trimethyl-L-lysine + S-Adenosyl-L-homocysteine | cytosol | - | QZ04_RS14870 | -
S-Adenosyl-L-methionine:calmodulin-L-lysine N6-methyltransferase | S-Adenosyl-L-methionine + Calmodulin L-lysine <=> S-Adenosyl-L-homocysteine + Calmodulin N6-methyl-L-lysine + H+ | cytosol | - | QZ04_RS14870 | -
S-adenosyl-L-methionine:16-methoxy-2,3-dihydro-3-hydroxytabersonine N-methyltransferase | 16-Methoxy-2,3-dihydro-3-hydroxytabersonine + S-Adenosyl-L-methionine <=> S-Adenosyl-L-homocysteine + Deacetoxyvindoline + H+ | cytosol | - | WP_038400391.1 or QZ04_RS07415 | -
S-Adenosyl-L-methionine:5,7,4-trihydroxyflavone 4-O-methyltransferase | S-Adenosyl-L-methionine + Apigenin <=> Acacetin + S-Adenosyl-L-homocysteine + H+ | cytosol | - | QZ04_RS15820 or WP_002210940.1 | -
2,7-dihydroxy-4-methoxyisoflavanone hydro-lyase | 2,7-Dihydroxy-4-methoxyisoflavanone <=> Formononetin + H2O | cytosol | - | EL213_RS15925 | -
Malonyl-CoA:flavonol-3-O-beta-D-glucoside malonyltransferase | Flavonol 3-O-D-glucoside + Malonyl-CoA <=> CoA + Flavonol 3-O-(6-O-malonyl-beta-D-glucoside) | cytosol | - | aceF | -
malonyl-CoA:flavonol-3-O-beta-D-glucoside 6-O-malonyltransferase | Isotrifoliin + Malonyl-CoA <=> CoA + Quercetin 3-O-malonylglucoside | cytosol | - | aceF | -
hydroxycinnamoyl-CoA:anthocyanidin 3,5-diglucoside 5-O-glucoside-6-O-hydroxycinnamoyltransferase | Caffeoyl-CoA + Pelargonidin 3,5-di-beta-D-glucoside <=> CoA + H+ + Pelargonidin 3-glucoside 5-caffeoylglucoside | cytosol | - | QZ04_RS03510 | -
hydroxycinnamoyl-CoA:anthocyanidin 3,5-diglucoside 5-O-glucoside-6-O-hydroxycinnamoyltransferase | Caffeoyl-CoA + Delphinidin 3,5-diglucoside <=> CoA + Delphinidin 3-glucoside 5-caffoyl-glucoside + H+ | cytosol | - | QZ04_RS03510 | -
hydroxycinnamoyl-CoA:anthocyanidin 3,5-diglucoside 5-O-glucoside-6-O-hydroxycinnamoyltransferase | 4-coumaroyl-CoA(4-) + Pelargonidin 3,5-di-beta-D-glucoside <=> Pelargonidin 3-O-beta-D-glucoside 5-O-(6-coumaroyl-beta-D-glucoside) + CoA | cytosol | - | QZ04_RS03510 | -
hydroxycinnamoyl-CoA:anthocyanidin 3,5-diglucoside 5-O-glucoside-6-O-hydroxycinnamoyltransferase | 4-coumaroyl-CoA(4-) + Delphinidin 3,5-diglucoside <=> Delphinidin 3-O-beta-D-glucoside 5-O-(6-coumaroyl-beta-D-glucoside) + CoA | cytosol | - | QZ04_RS03510 | -
hydroxycinnamoyl-CoA:anthocyanidin 3,5-diglucoside 5-O-glucoside-6-O-hydroxycinnamoyltransferase | Caffeoyl-CoA + Cyanin <=> Cyanidin 3-glucoside 5-caffeoylglucoside + CoA + H+ | cytosol | - | QZ04_RS03510 | -
hydroxycinnamoyl-CoA:anthocyanidin 3,5-diglucoside 5-O-glucoside-6-O-hydroxycinnamoyltransferase | 4-coumaroyl-CoA(4-) + Cyanin <=> Cyanidin 3-O-beta-D-glucoside 5-O-(6-coumaroyl-beta-D-glucoside) + CoA | cytosol | - | QZ04_RS03510 | -
2-hydroxy-2,3-dihydrogenistein hydro-lyase (genistein-forming) | 2-Hydroxy-2,3-dihydrogenistein <=> Genistein + H2O | cytosol | - | EL213_RS15925 | -
Malonyl-CoA:anthranilate N-malonyltransferase | anthranilate + Malonyl-CoA <=> CoA + N-Malonylanthranilate | cytosol | - | QZ04_RS11870 or dapD | -
(R)-mandelate:NAD+ 2-oxidoreductase | NAD+ + (R)-Mandelate <=> Benzoylformate + H+ + NADH | cytosol | - | QZ04_RS07955 or asd or WP_038824313.1 | -
quercetin:oxygen 2,3-oxidoreductase (decyclizing) | O2 + Quercetin <=> 2-Protocatechoylphloroglucinolcarboxylate + carbon monoxide | cytosol | - | EL213_RS00785 or WP_002211685.1 | -
(R)-(+)-Citronellal:NAD+ Oxidoreductase | H2O + NAD+ + (R)-(+)-Citronellal <=> Citronellate + 2 H+ + NADH | cytosol | - | asd or QZ04_RS07955 or WP_038824313.1 | -
(S)-(-)-Citronellal:NAD+ Oxidoreductase | H2O + NAD+ + (S)-3,7-Dimethyloct-6-enal <=> Citronellate + 2 H+ + NADH | cytosol | - | WP_038824313.1 or QZ04_RS07955 or asd | -
2,7,4-trihydroxyisoflavanone hydro-lyase (daidzein-forming) | 2,7,4-Trihydroxyisoflavanone <=> Daidzein + H2O | cytosol | - | EL213_RS15925 | -
thiomorpholine-3-carboxylate:NADP+ 5,6-oxidoreductase | NADP+ + Thiomorpholine 3-carboxylate <=> 3,4-Dehydrothiomorpholine-3-carboxylate + H+ + NADPH | cytosol | - | QZ04_RS05340 | -
thiomorpholine-3-carboxylate:NAD+ 5,6-oxidoreductase | NAD+ + Thiomorpholine 3-carboxylate <=> 3,4-Dehydrothiomorpholine-3-carboxylate + H+ + NADH | cytosol | - | QZ04_RS05340 | -
violaxanthin-neoxanthin isomerase (epoxide-opening) | Violaxanthin <=> Neoxanthin | cytosol | - | QZ04_RS17440 or QZ04_RS12530 | -
violaxanthin-neoxanthin isomerase (epoxide-opening) | 9-cis-Neoxanthin <=> 9-cis-Violaxanthin | cytosol | - | QZ04_RS17440 or QZ04_RS12530 | -

Genes: thyA, QZ04_RS01760, QZ04_RS14870, EL213_RS15925, aceF, QZ04_RS03510, QZ04_RS11870, dapD, WP_038400391.1, QZ04_RS07415, QZ04_RS07955, asd, WP_038824313.1, EL213_RS00785, WP_002211685.1, QZ04_RS15820, WP_002210940.1, QZ04_RS05340, QZ04_RS17440, QZ04_RS12530